# Biosynthesis of nucleotide sugars - Sphingomonas xanthus
KEGG pathway sxa01250
Organism: Sphingomonas xanthus (Prokaryotes > Bacteria > Alphaproteobacteria > Sphingomonas)
Projected from a reference pathway through KEGG orthologs, so not all of it need apply to this organism.
Class: Pathway map

[UDP-MurNAc biosynthesis, Fru-6P => UDP-MurNAc (module M00995, complete in this genome)]
1. D-Fructose 6-phosphate => D-Glucosamine 6-phosphate. L-Glutamine + D-Fructose 6-phosphate <=> L-Glutamate + D-Glucosamine 6-phosphate (R00768, EC 2.6.1.16). Catalysed by glutamine---fructose-6-phosphate transaminase (isomerizing): glmS (FMM02_02350).
2. D-Glucosamine 6-phosphate => alpha-D-Glucosamine 1-phosphate. alpha-D-Glucosamine 1-phosphate <=> D-Glucosamine 6-phosphate (R02060, EC 5.4.2.10). Catalysed by phosphoglucosamine mutase: FMM02_10815.
3. alpha-D-Glucosamine 1-phosphate => N-Acetyl-alpha-D-glucosamine 1-phosphate. Acetyl-CoA + alpha-D-Glucosamine 1-phosphate <=> CoA + N-Acetyl-alpha-D-glucosamine 1-phosphate (R05332, EC 2.3.1.157). Catalysed by bifunctional UDP-N-acetylglucosamine pyrophosphorylase / glucosamine-1-phosphate N-acetyltransferase: glmU (FMM02_02355).
4. N-Acetyl-alpha-D-glucosamine 1-phosphate => UDP-N-acetyl-alpha-D-glucosamine. UTP + N-Acetyl-alpha-D-glucosamine 1-phosphate <=> Diphosphate + UDP-N-acetyl-alpha-D-glucosamine (R00416, EC 2.7.7.23). Catalysed by bifunctional UDP-N-acetylglucosamine pyrophosphorylase / glucosamine-1-phosphate N-acetyltransferase: glmU.
5. UDP-N-acetyl-alpha-D-glucosamine => UDP-N-acetyl-3-(1-carboxyvinyl)-D-glucosamine. Phosphoenolpyruvate + UDP-N-acetyl-alpha-D-glucosamine <=> UDP-N-acetyl-3-(1-carboxyvinyl)-D-glucosamine + Orthophosphate (R00660, EC 2.5.1.7). Catalysed by UDP-N-acetylglucosamine 1-carboxyvinyltransferase: murA (FMM02_07530).
6. UDP-N-acetyl-3-(1-carboxyvinyl)-D-glucosamine => UDP-N-acetylmuramate. UDP-N-acetylmuramate + NAD+ <=> UDP-N-acetyl-3-(1-carboxyvinyl)-D-glucosamine + NADH + H+ (R03191, EC 1.3.1.98). Catalysed by UDP-N-acetylmuramate dehydrogenase: murB (FMM02_03760). Alternatively: UDP-N-acetylmuramate + NADP+ <=> UDP-N-acetyl-3-(1-carboxyvinyl)-D-glucosamine + NADPH + H+ (R03192, EC 1.3.1.98). Catalysed by UDP-N-acetylmuramate dehydrogenase: murB.

[UDP-GlcA/GalA biosynthesis, UDP-Glc => UDP-GlcA => UDP-GalA (module M00999, complete in this genome)]
1. UDP-glucose => UDP-glucuronate. UDP-glucose + H2O + 2 NAD+ <=> UDP-glucuronate + 2 NADH + 2 H+ (R00286, EC 1.1.1.22). Catalysed by UDPglucose 6-dehydrogenase: FMM02_02090.
2. UDP-glucuronate <=> UDP-D-galacturonate (R01385, EC 5.1.3.6). Catalysed by UDP-glucuronate 4-epimerase: FMM02_01325, FMM02_11005.

[UDP-Glc biosynthesis, Glc => UDP-Glc (module M00549, partly present)]
1. alpha-D-Glucose => alpha-D-Glucose 6-phosphate. ATP + alpha-D-Glucose <=> ADP + alpha-D-Glucose 6-phosphate (R01786, EC 2.7.1.2). Catalysed by glucokinase: glk (FMM02_07810).
2. alpha-D-Glucose 6-phosphate => D-Glucose 1-phosphate. Reaction R00959. No gene is listed for this step.
3. D-Glucose 1-phosphate => UDP-glucose. UTP + D-Glucose 1-phosphate <=> Diphosphate + UDP-glucose (R00289, EC 2.7.7.9). Catalysed by UTP--glucose-1-phosphate uridylyltransferase: FMM02_05370.

[UDP-GalNAcA biosynthesis, UDP-GlcNAc => UDP-GalNAcA (module M01036, partly present)]
1. UDP-N-acetyl-alpha-D-glucosamine => UDP-N-acetyl-2-amino-2-deoxy-D-glucuronate. UDP-N-acetyl-alpha-D-glucosamine + 2 NAD+ + H2O <=> UDP-N-acetyl-2-amino-2-deoxy-D-glucuronate + 2 NADH + 2 H+ (R00421, EC 1.1.1.136). Catalysed by UDP-N-acetyl-D-glucosamine/UDP-N-acetyl-D-galactosamine dehydrogenase: tviB (FMM02_11010).
2. UDP-N-acetyl-2-amino-2-deoxy-D-glucuronate <=> UDP-N-acetyl-D-galactosaminuronic acid. Reaction R08706. No gene is listed for this step.
3. From the substrate of step 1: UDP-N-acetyl-alpha-D-glucosamine <=> UDP-N-acetyl-D-galactosamine. Reaction R00418. No gene is listed for this step.
4. UDP-N-acetyl-D-galactosamine => UDP-N-acetyl-D-galactosaminuronic acid. UDP-N-acetyl-D-galactosamine + 2 NAD+ + H2O <=> UDP-N-acetyl-D-galactosaminuronic acid + 2 NADH + 2 H+ (R06894, EC 1.1.1.-). Catalysed by UDP-N-acetyl-D-glucosamine/UDP-N-acetyl-D-galactosamine dehydrogenase: tviB.

[UDP-MurNAc biosynthesis, anhMurNAc => UDP-MurNAc (module M00996, partly present)]
1. 1,6-Anhydro-N-acetyl-beta-muramate => N-Acetylmuramic acid 6-phosphate. Reaction R12755. No gene is listed for this step.
2. N-Acetylmuramic acid 6-phosphate => N-Acetylmuramate. Reaction R11785. No gene is listed for this step.
3. N-Acetylmuramate => N-Acetylmuramic acid alpha-1-phosphate. N-Acetylmuramate + ATP <=> N-Acetylmuramic acid alpha-1-phosphate + ADP (R11024, EC 2.7.1.221). Catalysed by N-acetylmuramate 1-kinase: FMM02_01440.
4. N-Acetylmuramic acid alpha-1-phosphate => UDP-N-acetylmuramate. N-Acetylmuramic acid alpha-1-phosphate + UTP <=> UDP-N-acetylmuramate + Diphosphate (R11025, EC 2.7.7.99). Catalysed by N-acetyl-alpha-D-muramate 1-phosphate uridylyltransferase: FMM02_01435.

[GDP-Man biosynthesis, Fru-6P => GDP-Man (module M01000, partly present)]
1. D-Fructose 6-phosphate <=> D-Mannose 6-phosphate. D-Mannose 6-phosphate <=> D-Fructose 6-phosphate (R00772, EC 5.3.1.8). Catalysed by mannose-6-phosphate isomerase: FMM02_06925.
2. D-Mannose 6-phosphate <=> D-Mannose 1-phosphate (R01818, EC 5.4.2.8). Catalysed by phosphomannomutase: FMM02_04685.
3. D-Mannose 1-phosphate => GDP-mannose. Reaction R00885. No gene is listed for this step.

[Further reactions]
- UDP-N-acetyl-alpha-D-glucosamine <=> UDP-N-acetyl-D-mannosamine (R00420, EC 5.1.3.14). Catalysed by UDP-N-acetylglucosamine 2-epimerase (non-hydrolysing): FMM02_08030.
- alpha-D-Glucose 6-phosphate <=> D-Fructose 6-phosphate (R13199, EC 5.3.1.9). Catalysed by glucose-6-phosphate isomerase: FMM02_02280.
- N-Acetyl-D-glucosamine => N-Acetyl-alpha-D-glucosamine 1-phosphate. N-Acetyl-D-glucosamine + ATP <=> N-Acetyl-alpha-D-glucosamine 1-phosphate + ADP (R08968, EC 2.7.1.162, 2.7.1.-). Catalysed by N-acetylmuramate 1-kinase: FMM02_01440.

[Modules complete in this genome]
- UDP-GlcNAc biosynthesis, prokaryotes, Fru-6P => UDP-GlcNAc (M00909)
- UDP-MurNAc biosynthesis, Fru-6P => UDP-MurNAc (M00995)
- UDP-GlcA/GalA biosynthesis, UDP-Glc => UDP-GlcA => UDP-GalA (M00999)
